# Tryptophan metabolism - Mycobacterium avium subsp. paratuberculosis E93
KEGG pathway mavu00380
Organism: Mycobacterium avium subsp. paratuberculosis E93 (Prokaryotes > Bacteria > Actinomycetota > Mycobacterium)
Derived from the reference map by orthology, which does not show that the pathway is active here.
Class: Metabolism > Amino acid metabolism

## Reactions
  3-Hydroxyanthranilate => Cinnavalininate. 2 3-Hydroxyanthranilate + 4 Oxygen <=> Cinnavalininate + 2 Superoxide + 2 Hydrogen peroxide + 2 H+ (R02670, EC 1.11.1.21, 1.11.1.6). Catalysed by catalase: RE97_00425, RE97_00430, RE97_10505, katE (RE97_02685), RE97_05310; catalase-peroxidase: RE97_10805.
  Indole-3-acetaldehyde => Indole-3-acetate. Indole-3-acetaldehyde + NAD+ + H2O <=> Indole-3-acetate + NADH + H+ (R02678, EC 1.2.1.3). Catalysed by aldehyde dehydrogenase (NAD+): RE97_00985, RE97_16225, RE97_00525, RE97_01250, RE97_06110, RE97_15420, RE97_07375.
  (Indol-3-yl)acetamide => Indole-3-acetate. (Indol-3-yl)acetamide + H2O <=> Indole-3-acetate + Ammonia (R03096, EC 3.5.1.4). Catalysed by amidase: RE97_04180, RE97_06495, RE97_08395, RE97_16335.
  3-Hydroxykynurenamine => 4,8-Dihydroxyquinoline. 3-Hydroxykynurenamine + Oxygen <=> 4,8-Dihydroxyquinoline + Ammonia + Hydrogen peroxide (R04907, EC 1.4.3.4). Catalysed by monoamine oxidase: RE97_02725.
  2-Oxoadipate => Glutaryl-CoA. 2-Oxoadipate + CoA + NAD+ <=> Glutaryl-CoA + CO2 + NADH + H+ (R01933, EC 1.2.1.-). Catalysed by dihydrolipoyl dehydrogenase: RE97_20280.
  Glutaryl-CoA => Crotonoyl-CoA. Glutaryl-CoA + Electron-transferring flavoprotein <=> Crotonoyl-CoA + Reduced electron-transferring flavoprotein + CO2 (R02488, EC 1.3.8.6). Catalysed by glutaryl-CoA dehydrogenase: RE97_19885.
  Crotonoyl-CoA => (S)-3-Hydroxybutanoyl-CoA. (S)-3-Hydroxybutanoyl-CoA <=> Crotonoyl-CoA + H2O (R03026, EC 4.2.1.17). Catalysed by enoyl-CoA hydratase: RE97_14095, RE97_07540, RE97_13200, RE97_03470; 3-hydroxyacyl-CoA dehydrogenase / enoyl-CoA hydratase / 3-hydroxybutyryl-CoA epimerase: RE97_10560, RE97_15245.
  (S)-3-Hydroxybutanoyl-CoA => Acetoacetyl-CoA. (S)-3-Hydroxybutanoyl-CoA + NAD+ <=> Acetoacetyl-CoA + NADH + H+ (R01975, EC 1.1.1.35). Catalysed by 3-hydroxyacyl-CoA dehydrogenase / enoyl-CoA hydratase / 3-hydroxybutyryl-CoA epimerase: RE97_10560, RE97_15245.
  Acetoacetyl-CoA => Acetyl-CoA. 2 Acetyl-CoA <=> CoA + Acetoacetyl-CoA (R00238, EC 2.3.1.9). Catalysed by acetyl-CoA C-acetyltransferase: RE97_06875, RE97_07020, RE97_00375, RE97_11260, RE97_10565, RE97_15250, RE97_16525, RE97_16630, RE97_16685, RE97_14730, RE97_07135.
  5-Hydroxykynurenamine => 4,6-Dihydroxyquinoline. 5-Hydroxykynurenamine + H2O + Oxygen <=> 4,6-Dihydroxyquinoline + Ammonia + Hydrogen peroxide + H2O (R04908, EC 1.4.3.4). Catalysed by monoamine oxidase: RE97_02725.
  Serotonin => 5-Hydroxyindoleacetaldehyde. Serotonin + H2O + Oxygen <=> 5-Hydroxyindoleacetaldehyde + Ammonia + Hydrogen peroxide (R02908, EC 1.4.3.4). Catalysed by monoamine oxidase: RE97_02725.
  5-Hydroxyindoleacetaldehyde => 5-Hydroxyindoleacetate. 5-Hydroxyindoleacetaldehyde + NAD+ + H2O <=> 5-Hydroxyindoleacetate + H+ + NADH (R04903, EC 1.2.1.3). Catalysed by aldehyde dehydrogenase (NAD+): RE97_00985, RE97_16225, RE97_00525, RE97_01250, RE97_06110, RE97_15420, RE97_07375.
  Tryptamine => Indole-3-acetaldehyde. Tryptamine + H2O + Oxygen <=> Indole-3-acetaldehyde + Ammonia + Hydrogen peroxide (R02173, EC 1.4.3.4). Catalysed by monoamine oxidase: RE97_02725.
